menaquinol-11 biosynthesis in an organism or community that the file does not name
Subsystem of filtered-Reactions.tbl (DriesClose/Validation-PaRMMoSaHN), a genome-scale metabolic model of an organism or community that the file does not name. It holds 3 reactions and 1 gene.

1. rxn04674 (rxn04674_c0), EC 2.1.1.163
   S-Adenosyl-L-methionine + Demethylphylloquinone -> H+ + S-Adenosyl-homocysteine + Vitamin K1  (cytosol)
   Genes: KDHFCO_03975

2. S-adenosylmethione:2-demthylmenaquinole methyltransferase (menaquinone 8) (rxn08130_c0), EC 2.1.1.163
   S-Adenosyl-L-methionine + 2-Demethylmenaquinol 8 -> H+ + S-Adenosyl-homocysteine + Menaquinol 8  (cytosol)
   Genes: KDHFCO_03975

3. RXN-9220 (rxn25456_c0), EC 2.1.1.163
   S-Adenosyl-L-methionine + 2-[(2E,6E,10E,14E,18E)-3,7,11,15,19,23-hexamethyltetracosa-2,6,10,14,18,22-hexaen-1-yl]naphthalene-1,4-diol -> H+ + S-Adenosyl-homocysteine + Menaquinol6  (cytosol)
   Genes: KDHFCO_03975